# Metabolic pathways - Mycolicibacterium aurum (part 1 of 10)
KEGG pathway mauu01100
Organism: Mycolicibacterium aurum (Prokaryotes > Bacteria > Actinomycetota > Mycolicibacterium)
Projected from a reference pathway through KEGG orthologs, so not all of it need apply to this organism.
Class: Pathway map

## Fatty acid biosynthesis, elongation (module M00083, complete in this genome)
Step 1: Acetyl-[acyl-carrier protein] + Malonyl-[acyl-carrier protein] <=> Acetoacetyl-[acp]. Acetyl-[acyl-carrier protein] + Malonyl-[acyl-carrier protein] <=> Acetoacetyl-[acp] + CO2 + Acyl-carrier protein (R04355, EC 2.3.1.-). Catalysed by fatty acid synthase, bacteria type: NCTC10437_03858.
Step 2: Acetoacetyl-[acp] <=> (3R)-3-Hydroxybutanoyl-[acyl-carrier protein]. (3R)-3-Hydroxybutanoyl-[acyl-carrier protein] + NADP+ <=> Acetoacetyl-[acp] + NADPH + H+ (R04533, EC 1.1.1.100, 2.3.1.-). Catalysed by 3-oxoacyl-[acyl-carrier protein] reductase: fabG_2 (NCTC10437_00263), fabG_5 (NCTC10437_01822), fabG_6 (NCTC10437_01835), fabG_8 (NCTC10437_01903), fabG_22 (NCTC10437_03972), fabG_25 (NCTC10437_04370), fabG_32 (NCTC10437_05042), fabG_33 (NCTC10437_05312), budC_4 (NCTC10437_05703); fatty acid synthase, bacteria type: NCTC10437_03858.
Step 3: (3R)-3-Hydroxybutanoyl-[acyl-carrier protein] <=> But-2-enoyl-[acyl-carrier protein]. (3R)-3-Hydroxybutanoyl-[acyl-carrier protein] <=> But-2-enoyl-[acyl-carrier protein] + H2O (R04428, EC 2.3.1.-). Catalysed by fatty acid synthase, bacteria type: NCTC10437_03858.
Step 4: But-2-enoyl-[acyl-carrier protein] <=> Butyryl-[acp]. Butyryl-[acp] + NAD+ <=> But-2-enoyl-[acyl-carrier protein] + NADH + H+ (R04429, EC 1.3.1.9, 2.3.1.-). Catalysed by enoyl-[acyl-carrier protein] reductase II: NCTC10437_05328; fatty acid synthase, bacteria type: NCTC10437_03858.
Step 5: Butyryl-[acp] + Malonyl-[acyl-carrier protein] <=> 3-Oxohexanoyl-[acp]. Butyryl-[acp] + Malonyl-[acyl-carrier protein] <=> 3-Oxohexanoyl-[acp] + CO2 + Acyl-carrier protein (R04952, EC 2.3.1.-). Catalysed by fatty acid synthase, bacteria type: NCTC10437_03858.
Step 6: 3-Oxohexanoyl-[acp] <=> (3R)-3-Hydroxyhexanoyl-[acyl-carrier protein]. (3R)-3-Hydroxyhexanoyl-[acyl-carrier protein] + NADP+ <=> 3-Oxohexanoyl-[acp] + NADPH + H+ (R04953, EC 1.1.1.100, 2.3.1.-). Catalysed by 3-oxoacyl-[acyl-carrier protein] reductase: fabG_2, fabG_5, fabG_6, fabG_8, fabG_22, fabG_25, fabG_32, fabG_33, budC_4; fatty acid synthase, bacteria type: NCTC10437_03858.
Step 7: (3R)-3-Hydroxyhexanoyl-[acyl-carrier protein] <=> trans-Hex-2-enoyl-[acp]. (3R)-3-Hydroxyhexanoyl-[acyl-carrier protein] <=> trans-Hex-2-enoyl-[acp] + H2O (R04954, EC 2.3.1.-). Catalysed by fatty acid synthase, bacteria type: NCTC10437_03858.
Step 8: trans-Hex-2-enoyl-[acp] <=> Hexanoyl-[acp]. Hexanoyl-[acp] + NAD+ <=> trans-Hex-2-enoyl-[acp] + NADH + H+ (R04955, EC 1.3.1.9, 2.3.1.-). Catalysed by enoyl-[acyl-carrier protein] reductase II: NCTC10437_05328; fatty acid synthase, bacteria type: NCTC10437_03858.
Step 9: Hexanoyl-[acp] + Malonyl-[acyl-carrier protein] <=> 3-Oxooctanoyl-[acp]. Hexanoyl-[acp] + Malonyl-[acyl-carrier protein] <=> 3-Oxooctanoyl-[acp] + CO2 + Acyl-carrier protein (R04957, EC 2.3.1.-). Catalysed by fatty acid synthase, bacteria type: NCTC10437_03858.
Step 10: 3-Oxooctanoyl-[acp] <=> (3R)-3-Hydroxyoctanoyl-[acyl-carrier protein]. (3R)-3-Hydroxyoctanoyl-[acyl-carrier protein] + NADP+ <=> 3-Oxooctanoyl-[acp] + NADPH + H+ (R04536, EC 1.1.1.100, 2.3.1.-). Catalysed by 3-oxoacyl-[acyl-carrier protein] reductase: fabG_2, fabG_5, fabG_6, fabG_8, fabG_22, fabG_25, fabG_32, fabG_33, budC_4; fatty acid synthase, bacteria type: NCTC10437_03858.
Step 11: (3R)-3-Hydroxyoctanoyl-[acyl-carrier protein] <=> trans-Oct-2-enoyl-[acp]. (3R)-3-Hydroxyoctanoyl-[acyl-carrier protein] <=> trans-Oct-2-enoyl-[acp] + H2O (R04537, EC 2.3.1.-). Catalysed by fatty acid synthase, bacteria type: NCTC10437_03858.
Step 12: trans-Oct-2-enoyl-[acp] <=> Octanoyl-[acp]. Octanoyl-[acp] + NAD+ <=> trans-Oct-2-enoyl-[acp] + NADH + H+ (R04958, EC 1.3.1.9, 2.3.1.-). Catalysed by enoyl-[acyl-carrier protein] reductase II: NCTC10437_05328; fatty acid synthase, bacteria type: NCTC10437_03858.
Step 13: Octanoyl-[acp] + Malonyl-[acyl-carrier protein] <=> 3-Oxodecanoyl-[acp]. Octanoyl-[acp] + Malonyl-[acyl-carrier protein] <=> 3-Oxodecanoyl-[acp] + CO2 + Acyl-carrier protein (R04960, EC 2.3.1.-). Catalysed by fatty acid synthase, bacteria type: NCTC10437_03858.
Step 14: 3-Oxodecanoyl-[acp] <=> (3R)-3-Hydroxydecanoyl-[acyl-carrier protein]. (3R)-3-Hydroxydecanoyl-[acyl-carrier protein] + NADP+ <=> 3-Oxodecanoyl-[acp] + NADPH (R04534, EC 1.1.1.100, 2.3.1.-). Catalysed by 3-oxoacyl-[acyl-carrier protein] reductase: fabG_2, fabG_5, fabG_6, fabG_8, fabG_22, fabG_25, fabG_32, fabG_33, budC_4; fatty acid synthase, bacteria type: NCTC10437_03858.
Step 15: (3R)-3-Hydroxydecanoyl-[acyl-carrier protein] <=> trans-Dec-2-enoyl-[acp]. (3R)-3-Hydroxydecanoyl-[acyl-carrier protein] <=> trans-Dec-2-enoyl-[acp] + H2O (R04535, EC 2.3.1.-). Catalysed by fatty acid synthase, bacteria type: NCTC10437_03858.
Step 16: trans-Dec-2-enoyl-[acp] <=> Decanoyl-[acp]. Decanoyl-[acp] + NAD+ <=> trans-Dec-2-enoyl-[acp] + NADH + H+ (R04961, EC 1.3.1.9, 2.3.1.-). Catalysed by enoyl-[acyl-carrier protein] reductase II: NCTC10437_05328; fatty acid synthase, bacteria type: NCTC10437_03858.
Step 17: Decanoyl-[acp] + Malonyl-[acyl-carrier protein] <=> 3-Oxododecanoyl-[acp]. Decanoyl-[acp] + Malonyl-[acyl-carrier protein] <=> 3-Oxododecanoyl-[acp] + CO2 + Acyl-carrier protein (R04963, EC 2.3.1.-). Catalysed by fatty acid synthase, bacteria type: NCTC10437_03858.
Step 18: 3-Oxododecanoyl-[acp] <=> (3R)-3-Hydroxydodecanoyl-[acyl-carrier protein]. (3R)-3-Hydroxydodecanoyl-[acyl-carrier protein] + NADP+ <=> 3-Oxododecanoyl-[acp] + NADPH + H+ (R04964, EC 1.1.1.100, 2.3.1.-). Catalysed by 3-oxoacyl-[acyl-carrier protein] reductase: fabG_2, fabG_5, fabG_6, fabG_8, fabG_22, fabG_25, fabG_32, fabG_33, budC_4; fatty acid synthase, bacteria type: NCTC10437_03858.
Step 19: (3R)-3-Hydroxydodecanoyl-[acyl-carrier protein] <=> trans-Dodec-2-enoyl-[acp]. (3R)-3-Hydroxydodecanoyl-[acyl-carrier protein] <=> trans-Dodec-2-enoyl-[acp] + H2O (R04965, EC 2.3.1.-). Catalysed by fatty acid synthase, bacteria type: NCTC10437_03858.
Step 20: trans-Dodec-2-enoyl-[acp] <=> Dodecanoyl-[acyl-carrier protein]. Dodecanoyl-[acyl-carrier protein] + NAD+ <=> trans-Dodec-2-enoyl-[acp] + NADH + H+ (R04724, EC 1.3.1.9, 2.3.1.-). Catalysed by enoyl-[acyl-carrier protein] reductase II: NCTC10437_05328; fatty acid synthase, bacteria type: NCTC10437_03858.
Step 21: Dodecanoyl-[acyl-carrier protein] + Malonyl-[acyl-carrier protein] <=> 3-Oxotetradecanoyl-[acp]. Dodecanoyl-[acyl-carrier protein] + Malonyl-[acyl-carrier protein] <=> 3-Oxotetradecanoyl-[acp] + CO2 + Acyl-carrier protein (R04726, EC 2.3.1.-). Catalysed by fatty acid synthase, bacteria type: NCTC10437_03858.
Step 22: 3-Oxotetradecanoyl-[acp] <=> (3R)-3-Hydroxytetradecanoyl-[acyl-carrier protein]. (3R)-3-Hydroxytetradecanoyl-[acyl-carrier protein] + NADP+ <=> 3-Oxotetradecanoyl-[acp] + NADPH + H+ (R04566, EC 1.1.1.100, 2.3.1.-). Catalysed by 3-oxoacyl-[acyl-carrier protein] reductase: fabG_2, fabG_5, fabG_6, fabG_8, fabG_22, fabG_25, fabG_32, fabG_33, budC_4; fatty acid synthase, bacteria type: NCTC10437_03858.
Step 23: (3R)-3-Hydroxytetradecanoyl-[acyl-carrier protein] <=> trans-Tetradec-2-enoyl-[acp]. (3R)-3-Hydroxytetradecanoyl-[acyl-carrier protein] <=> trans-Tetradec-2-enoyl-[acp] + H2O (R04568, EC 2.3.1.-). Catalysed by fatty acid synthase, bacteria type: NCTC10437_03858.
Step 24: trans-Tetradec-2-enoyl-[acp] <=> Tetradecanoyl-[acp]. Tetradecanoyl-[acp] + NAD+ <=> trans-Tetradec-2-enoyl-[acp] + NADH + H+ (R04966, EC 1.3.1.9, 2.3.1.-). Catalysed by enoyl-[acyl-carrier protein] reductase II: NCTC10437_05328; fatty acid synthase, bacteria type: NCTC10437_03858.
Step 25: Tetradecanoyl-[acp] + Malonyl-[acyl-carrier protein] <=> 3-Oxohexadecanoyl-[acp]. Tetradecanoyl-[acp] + Malonyl-[acyl-carrier protein] <=> 3-Oxohexadecanoyl-[acp] + CO2 + Acyl-carrier protein (R04968, EC 2.3.1.-). Catalysed by fatty acid synthase, bacteria type: NCTC10437_03858.
Step 26: 3-Oxohexadecanoyl-[acp] <=> (3R)-3-Hydroxypalmitoyl-[acyl-carrier protein]. (3R)-3-Hydroxypalmitoyl-[acyl-carrier protein] + NADP+ <=> 3-Oxohexadecanoyl-[acp] + NADPH + H+ (R04543, EC 1.1.1.100, 2.3.1.-). Catalysed by 3-oxoacyl-[acyl-carrier protein] reductase: fabG_2, fabG_5, fabG_6, fabG_8, fabG_22, fabG_25, fabG_32, fabG_33, budC_4; fatty acid synthase, bacteria type: NCTC10437_03858.
Step 27: (3R)-3-Hydroxypalmitoyl-[acyl-carrier protein] <=> trans-Hexadec-2-enoyl-[acp]. (3R)-3-Hydroxypalmitoyl-[acyl-carrier protein] <=> trans-Hexadec-2-enoyl-[acp] + H2O (R04544, EC 2.3.1.-). Catalysed by fatty acid synthase, bacteria type: NCTC10437_03858.
Step 28: trans-Hexadec-2-enoyl-[acp] <=> Hexadecanoyl-[acp]. Hexadecanoyl-[acp] + NAD+ <=> trans-Hexadec-2-enoyl-[acp] + NADH + H+ (R04969, EC 1.3.1.9, 2.3.1.-). Catalysed by enoyl-[acyl-carrier protein] reductase II: NCTC10437_05328; fatty acid synthase, bacteria type: NCTC10437_03858.

## beta-Oxidation (module M00087, complete in this genome)
Step 1: Palmitoyl-CoA <=> trans-Hexadec-2-enoyl-CoA. Palmitoyl-CoA + FAD <=> trans-Hexadec-2-enoyl-CoA + FADH2 (R01279, EC 1.3.3.6, 1.3.8.7, 1.3.8.8). Catalysed by acyl-CoA oxidase: NCTC10437_03612; acyl-CoA dehydrogenase: bbsG_1 (NCTC10437_00111), NCTC10437_00281, bbsG_4 (NCTC10437_00568), NCTC10437_01699, NCTC10437_01713, NCTC10437_02398, NCTC10437_02725, NCTC10437_03695, bbsG_8 (NCTC10437_03943), NCTC10437_03949, NCTC10437_03953, NCTC10437_04564, NCTC10437_05489; long-chain-acyl-CoA dehydrogenase: NCTC10437_02262, NCTC10437_04318.
Step 2: trans-Hexadec-2-enoyl-CoA <=> (S)-3-Hydroxyhexadecanoyl-CoA. (S)-3-Hydroxyhexadecanoyl-CoA <=> trans-Hexadec-2-enoyl-CoA + H2O (R04738, EC 4.2.1.17). Catalysed by enoyl-CoA hydratase: NCTC10437_01941, echA8_10 (NCTC10437_02580), NCTC10437_03833, echA8_19 (NCTC10437_04408); 3-hydroxyacyl-CoA dehydrogenase / enoyl-CoA hydratase / 3-hydroxybutyryl-CoA epimerase: fadJ (NCTC10437_04791).
Step 3: (S)-3-Hydroxyhexadecanoyl-CoA <=> 3-Oxopalmitoyl-CoA. (S)-3-Hydroxyhexadecanoyl-CoA + NAD+ <=> 3-Oxopalmitoyl-CoA + NADH + H+ (R04737, EC 1.1.1.35). Catalysed by 3-hydroxyacyl-CoA dehydrogenase / enoyl-CoA hydratase / 3-hydroxybutyryl-CoA epimerase: fadJ.
Step 4: 3-Oxopalmitoyl-CoA <=> Tetradecanoyl-CoA + Acetyl-CoA. Tetradecanoyl-CoA + Acetyl-CoA <=> CoA + 3-Oxopalmitoyl-CoA (R03991, EC 2.3.1.16). Catalysed by acetyl-CoA acyltransferase: phbA (NCTC10437_01832), fadA_5 (NCTC10437_05014), pcaF_2 (NCTC10437_05025), fadA_1 (NCTC10437_02458), fadA_2 (NCTC10437_03950), fadA_3 (NCTC10437_04320), pcaF_1 (NCTC10437_04420).
Step 5: Tetradecanoyl-CoA <=> trans-Tetradec-2-enoyl-CoA. Tetradecanoyl-CoA + FAD <=> trans-Tetradec-2-enoyl-CoA + FADH2 (R03990, EC 1.3.3.6, 1.3.8.7, 1.3.8.8). Catalysed by acyl-CoA oxidase: NCTC10437_03612; acyl-CoA dehydrogenase: bbsG_1, NCTC10437_00281, bbsG_4, NCTC10437_01699, NCTC10437_01713, NCTC10437_02398, NCTC10437_02725, NCTC10437_03695, bbsG_8, NCTC10437_03949, NCTC10437_03953, NCTC10437_04564, NCTC10437_05489; long-chain-acyl-CoA dehydrogenase: NCTC10437_02262, NCTC10437_04318.
Step 6: trans-Tetradec-2-enoyl-CoA <=> (S)-3-Hydroxytetradecanoyl-CoA. (S)-3-Hydroxytetradecanoyl-CoA <=> trans-Tetradec-2-enoyl-CoA + H2O (R04740, EC 4.2.1.17). Catalysed by enoyl-CoA hydratase: NCTC10437_01941, echA8_10, NCTC10437_03833, echA8_19; 3-hydroxyacyl-CoA dehydrogenase / enoyl-CoA hydratase / 3-hydroxybutyryl-CoA epimerase: fadJ.
Step 7: (S)-3-Hydroxytetradecanoyl-CoA <=> 3-Oxotetradecanoyl-CoA. (S)-3-Hydroxytetradecanoyl-CoA + NAD+ <=> 3-Oxotetradecanoyl-CoA + NADH (R04739, EC 1.1.1.35). Catalysed by 3-hydroxyacyl-CoA dehydrogenase / enoyl-CoA hydratase / 3-hydroxybutyryl-CoA epimerase: fadJ.
Step 8: 3-Oxotetradecanoyl-CoA <=> Lauroyl-CoA + Acetyl-CoA. Lauroyl-CoA + Acetyl-CoA <=> CoA + 3-Oxotetradecanoyl-CoA (R03858, EC 2.3.1.16). Catalysed by acetyl-CoA acyltransferase: phbA, fadA_5, pcaF_2, fadA_1, fadA_2, fadA_3, pcaF_1.
Step 9: Lauroyl-CoA <=> 2-trans-Dodecenoyl-CoA. Lauroyl-CoA + FAD <=> 2-trans-Dodecenoyl-CoA + FADH2 (R03857, EC 1.3.3.6, 1.3.8.7, 1.3.8.8). Catalysed by acyl-CoA oxidase: NCTC10437_03612; acyl-CoA dehydrogenase: bbsG_1, NCTC10437_00281, bbsG_4, NCTC10437_01699, NCTC10437_01713, NCTC10437_02398, NCTC10437_02725, NCTC10437_03695, bbsG_8, NCTC10437_03949, NCTC10437_03953, NCTC10437_04564, NCTC10437_05489; long-chain-acyl-CoA dehydrogenase: NCTC10437_02262, NCTC10437_04318.
Step 10: 2-trans-Dodecenoyl-CoA <=> (S)-3-Hydroxydodecanoyl-CoA. (S)-3-Hydroxydodecanoyl-CoA <=> 2-trans-Dodecenoyl-CoA + H2O (R04170, EC 4.2.1.17). Catalysed by enoyl-CoA hydratase: NCTC10437_01941, echA8_10, NCTC10437_03833, echA8_19; 3-hydroxyacyl-CoA dehydrogenase / enoyl-CoA hydratase / 3-hydroxybutyryl-CoA epimerase: fadJ.
Step 11: (S)-3-Hydroxydodecanoyl-CoA <=> 3-Oxododecanoyl-CoA. (S)-3-Hydroxydodecanoyl-CoA + NAD+ <=> 3-Oxododecanoyl-CoA + NADH + H+ (R04741, EC 1.1.1.35). Catalysed by 3-hydroxyacyl-CoA dehydrogenase / enoyl-CoA hydratase / 3-hydroxybutyryl-CoA epimerase: fadJ.
Step 12: 3-Oxododecanoyl-CoA <=> Decanoyl-CoA + Acetyl-CoA. Decanoyl-CoA + Acetyl-CoA <=> CoA + 3-Oxododecanoyl-CoA (R04742, EC 2.3.1.16). Catalysed by acetyl-CoA acyltransferase: phbA, fadA_5, pcaF_2, fadA_1, fadA_2, fadA_3, pcaF_1.
Step 13: Decanoyl-CoA <=> trans-Dec-2-enoyl-CoA. Decanoyl-CoA + FAD <=> trans-Dec-2-enoyl-CoA + FADH2 (R04754, EC 1.3.3.6, 1.3.8.7, 1.3.8.8). Catalysed by acyl-CoA oxidase: NCTC10437_03612; acyl-CoA dehydrogenase: bbsG_1, NCTC10437_00281, bbsG_4, NCTC10437_01699, NCTC10437_01713, NCTC10437_02398, NCTC10437_02725, NCTC10437_03695, bbsG_8, NCTC10437_03949, NCTC10437_03953, NCTC10437_04564, NCTC10437_05489; long-chain-acyl-CoA dehydrogenase: NCTC10437_02262, NCTC10437_04318.
Step 14: trans-Dec-2-enoyl-CoA <=> (S)-Hydroxydecanoyl-CoA. (S)-Hydroxydecanoyl-CoA <=> trans-Dec-2-enoyl-CoA + H2O (R04744, EC 4.2.1.17). Catalysed by enoyl-CoA hydratase: NCTC10437_01941, echA8_10, NCTC10437_03833, echA8_19; 3-hydroxyacyl-CoA dehydrogenase / enoyl-CoA hydratase / 3-hydroxybutyryl-CoA epimerase: fadJ.
Step 15: (S)-Hydroxydecanoyl-CoA <=> 3-Oxodecanoyl-CoA. Reaction R04743. No gene is listed for this step.
Step 16: 3-Oxodecanoyl-CoA <=> Octanoyl-CoA + Acetyl-CoA. Octanoyl-CoA + Acetyl-CoA <=> CoA + 3-Oxodecanoyl-CoA (R03778, EC 2.3.1.16). Catalysed by acetyl-CoA acyltransferase: phbA, fadA_5, pcaF_2, fadA_1, fadA_2, fadA_3, pcaF_1.
Step 17: Octanoyl-CoA <=> trans-Oct-2-enoyl-CoA. Octanoyl-CoA + FAD <=> trans-Oct-2-enoyl-CoA + FADH2 (R03777, EC 1.3.3.6, 1.3.8.7, 1.3.8.8). Catalysed by acyl-CoA oxidase: NCTC10437_03612; acyl-CoA dehydrogenase: bbsG_1, NCTC10437_00281, bbsG_4, NCTC10437_01699, NCTC10437_01713, NCTC10437_02398, NCTC10437_02725, NCTC10437_03695, bbsG_8, NCTC10437_03949, NCTC10437_03953, NCTC10437_04564, NCTC10437_05489; long-chain-acyl-CoA dehydrogenase: NCTC10437_02262, NCTC10437_04318.
Step 18: trans-Oct-2-enoyl-CoA <=> (S)-3-Hydroxyoctanoyl-CoA. (S)-3-Hydroxyoctanoyl-CoA <=> trans-Oct-2-enoyl-CoA + H2O (R04746, EC 4.2.1.17). Catalysed by enoyl-CoA hydratase: NCTC10437_01941, echA8_10, NCTC10437_03833, echA8_19; 3-hydroxyacyl-CoA dehydrogenase / enoyl-CoA hydratase / 3-hydroxybutyryl-CoA epimerase: fadJ.
Step 19: (S)-3-Hydroxyoctanoyl-CoA <=> 3-Oxooctanoyl-CoA. (S)-3-Hydroxyoctanoyl-CoA + NAD+ <=> 3-Oxooctanoyl-CoA + NADH + H+ (R04745, EC 1.1.1.35). Catalysed by 3-hydroxyacyl-CoA dehydrogenase / enoyl-CoA hydratase / 3-hydroxybutyryl-CoA epimerase: fadJ.
Step 20: 3-Oxooctanoyl-CoA <=> Hexanoyl-CoA + Acetyl-CoA. Hexanoyl-CoA + Acetyl-CoA <=> CoA + 3-Oxooctanoyl-CoA (R04747, EC 2.3.1.16). Catalysed by acetyl-CoA acyltransferase: phbA, fadA_5, pcaF_2, fadA_1, fadA_2, fadA_3, pcaF_1.
Step 21: Hexanoyl-CoA <=> trans-Hex-2-enoyl-CoA. Hexanoyl-CoA + FAD <=> trans-Hex-2-enoyl-CoA + FADH2 (R04751, EC 1.3.3.6, 1.3.8.7, 1.3.8.8). Catalysed by acyl-CoA oxidase: NCTC10437_03612; acyl-CoA dehydrogenase: bbsG_1, NCTC10437_00281, bbsG_4, NCTC10437_01699, NCTC10437_01713, NCTC10437_02398, NCTC10437_02725, NCTC10437_03695, bbsG_8, NCTC10437_03949, NCTC10437_03953, NCTC10437_04564, NCTC10437_05489; long-chain-acyl-CoA dehydrogenase: NCTC10437_02262, NCTC10437_04318.
Step 22: trans-Hex-2-enoyl-CoA <=> (S)-Hydroxyhexanoyl-CoA. (S)-Hydroxyhexanoyl-CoA <=> trans-Hex-2-enoyl-CoA + H2O (R04749, EC 4.2.1.17). Catalysed by enoyl-CoA hydratase: NCTC10437_01941, echA8_10, NCTC10437_03833, echA8_19; 3-hydroxyacyl-CoA dehydrogenase / enoyl-CoA hydratase / 3-hydroxybutyryl-CoA epimerase: fadJ.
Step 23: (S)-Hydroxyhexanoyl-CoA <=> 3-Oxohexanoyl-CoA. (S)-Hydroxyhexanoyl-CoA + NAD+ <=> 3-Oxohexanoyl-CoA + NADH + H+ (R04748, EC 1.1.1.35). Catalysed by 3-hydroxyacyl-CoA dehydrogenase / enoyl-CoA hydratase / 3-hydroxybutyryl-CoA epimerase: fadJ.
Step 24: 3-Oxohexanoyl-CoA <=> Butanoyl-CoA + Acetyl-CoA. Acetyl-CoA + Butanoyl-CoA <=> CoA + 3-Oxohexanoyl-CoA (R01177, EC 2.3.1.16, 2.3.1.9). Catalysed by acetyl-CoA C-acetyltransferase: fadI (NCTC10437_00264), NCTC10437_01526, NCTC10437_01624, thlA (NCTC10437_01823), phbA, NCTC10437_02965, NCTC10437_03890, NCTC10437_04049, paaJ (NCTC10437_04403), NCTC10437_04582, NCTC10437_04657, fadA_4 (NCTC10437_04792), NCTC10437_04986, fadA_5, pcaF_2; acetyl-CoA acyltransferase: phbA, fadA_5, pcaF_2, fadA_1, fadA_2, fadA_3, pcaF_1.
Step 25: Butanoyl-CoA <=> Crotonoyl-CoA. Butanoyl-CoA + FAD <=> FADH2 + Crotonoyl-CoA (R01175, EC 1.3.3.6, 1.3.8.7). Catalysed by acyl-CoA oxidase: NCTC10437_03612; acyl-CoA dehydrogenase: bbsG_1, NCTC10437_00281, bbsG_4, NCTC10437_01699, NCTC10437_01713, NCTC10437_02398, NCTC10437_02725, NCTC10437_03695, bbsG_8, NCTC10437_03949, NCTC10437_03953, NCTC10437_04564, NCTC10437_05489.
Step 26: Crotonoyl-CoA <=> (S)-3-Hydroxybutanoyl-CoA. (S)-3-Hydroxybutanoyl-CoA <=> Crotonoyl-CoA + H2O (R03026, EC 4.2.1.17). Catalysed by enoyl-CoA hydratase: NCTC10437_01941, echA8_10, NCTC10437_03833, echA8_19; 3-hydroxyacyl-CoA dehydrogenase / enoyl-CoA hydratase / 3-hydroxybutyryl-CoA epimerase: fadJ.
Step 27: (S)-3-Hydroxybutanoyl-CoA <=> Acetoacetyl-CoA. (S)-3-Hydroxybutanoyl-CoA + NAD+ <=> Acetoacetyl-CoA + NADH + H+ (R01975, EC 1.1.1.35). Catalysed by 3-hydroxyacyl-CoA dehydrogenase / enoyl-CoA hydratase / 3-hydroxybutyryl-CoA epimerase: fadJ.
Step 28: Acetoacetyl-CoA <=> Acetyl-CoA. 2 Acetyl-CoA <=> CoA + Acetoacetyl-CoA (R00238, EC 2.3.1.16, 2.3.1.9). Catalysed by acetyl-CoA C-acetyltransferase: fadI, NCTC10437_01526, NCTC10437_01624, thlA, phbA, NCTC10437_02965, NCTC10437_03890, NCTC10437_04049, paaJ, NCTC10437_04582, NCTC10437_04657, fadA_4, NCTC10437_04986, fadA_5, pcaF_2; acetyl-CoA acyltransferase: phbA, fadA_5, pcaF_2, fadA_1, fadA_2, fadA_3, pcaF_1.

## Citrate cycle (TCA cycle, Krebs cycle) (module M00009, complete in this genome)
Step 1: Acetyl-CoA + Oxaloacetate <=> Citrate. Citrate + CoA <=> Acetyl-CoA + H2O + Oxaloacetate (R00351, EC 2.3.3.1). Catalysed by citrate synthase: mmgD (NCTC10437_01563), gltA2 (NCTC10437_04751), citA (NCTC10437_04754).
Step 2: Citrate <=> Isocitrate. Citrate <=> cis-Aconitate + H2O (R01325, EC 4.2.1.3). Catalysed by aconitate hydratase: acnA (NCTC10437_02597). Then: Isocitrate <=> cis-Aconitate + H2O (R01900, EC 4.2.1.3). Catalysed by aconitate hydratase: acnA. Alternatively: Citrate <=> Isocitrate (R01324, EC 4.2.1.3). Catalysed by aconitate hydratase: acnA.
Step 3: Isocitrate <=> 2-Oxoglutarate. Isocitrate + NADP+ <=> Oxalosuccinate + NADPH + H+ (R01899, EC 1.1.1.42). Catalysed by isocitrate dehydrogenase: icd (NCTC10437_03078). Then: Oxalosuccinate <=> 2-Oxoglutarate + CO2 (R00268, EC 1.1.1.42). Catalysed by isocitrate dehydrogenase: icd. Alternatively: Isocitrate + NADP+ <=> 2-Oxoglutarate + CO2 + NADPH + H+ (R00267, EC 1.1.1.42). Catalysed by isocitrate dehydrogenase: icd.
Step 4: 2-Oxoglutarate + Enzyme N6-(lipoyl)lysine => [Dihydrolipoyllysine-residue succinyltransferase] S-succinyldihydrolipoyllysine. 2-Oxoglutarate + Thiamin diphosphate <=> 3-Carboxy-1-hydroxypropyl-ThPP + CO2 (R00621, EC 1.2.4.2). Catalysed by multifunctional 2-oxoglutarate metabolism enzyme: kgd (NCTC10437_04206). Then: 3-Carboxy-1-hydroxypropyl-ThPP + Enzyme N6-(lipoyl)lysine <=> [Dihydrolipoyllysine-residue succinyltransferase] S-succinyldihydrolipoyllysine + Thiamin diphosphate (R03316, EC 1.2.4.2). Catalysed by multifunctional 2-oxoglutarate metabolism enzyme: kgd. Alternatively: 2-Oxoglutarate + Enzyme N6-(lipoyl)lysine <=> [Dihydrolipoyllysine-residue succinyltransferase] S-succinyldihydrolipoyllysine + CO2 (R01700, EC 1.2.4.2). Catalysed by multifunctional 2-oxoglutarate metabolism enzyme: kgd.
Step 5: [Dihydrolipoyllysine-residue succinyltransferase] S-succinyldihydrolipoyllysine => Succinyl-CoA + Enzyme N6-(dihydrolipoyl)lysine. Succinyl-CoA + Enzyme N6-(dihydrolipoyl)lysine <=> CoA + [Dihydrolipoyllysine-residue succinyltransferase] S-succinyldihydrolipoyllysine (R02570, EC 2.3.1.61). Catalysed by multifunctional 2-oxoglutarate metabolism enzyme: kgd.
Step 6: Enzyme N6-(dihydrolipoyl)lysine <=> Enzyme N6-(lipoyl)lysine. Enzyme N6-(dihydrolipoyl)lysine + NAD+ <=> Enzyme N6-(lipoyl)lysine + NADH + H+ (R07618, EC 1.8.1.4). Catalysed by dihydrolipoyl dehydrogenase: lpd (NCTC10437_00653).
- Alternative to steps 4-5: 2-Oxoglutarate <=> Succinyl-CoA. 2 Reduced ferredoxin + Succinyl-CoA + CO2 + 2 H+ <=> 2 Oxidized ferredoxin + 2-Oxoglutarate + CoA (R01197, EC 1.2.7.11, 1.2.7.3). Catalysed by 2-oxoglutarate/2-oxoacid ferredoxin oxidoreductase subunit alpha: NCTC10437_03746; 2-oxoglutarate/2-oxoacid ferredoxin oxidoreductase subunit beta: NCTC10437_03745.
Step 7: Succinyl-CoA <=> Succinate. ATP + Succinate + CoA <=> ADP + Orthophosphate + Succinyl-CoA (R00405, EC 6.2.1.5). Catalysed by succinyl-CoA synthetase alpha subunit: sucD_1 (NCTC10437_04586); succinyl-CoA synthetase beta subunit: sucC (NCTC10437_04587).
Step 8: Succinate <=> Fumarate. Quinone + Succinate <=> Hydroquinone + Fumarate (R02164, EC 1.3.5.1). Catalysed by succinate dehydrogenase flavoprotein subunit: sdhA_1 (NCTC10437_00285), sdhA_2 (NCTC10437_01298); succinate dehydrogenase iron-sulfur subunit: frdB (NCTC10437_00284), sdhB (NCTC10437_01297); succinate dehydrogenase cytochrome b subunit: NCTC10437_01300; succinate dehydrogenase membrane anchor subunit: NCTC10437_01299.
Step 9: Fumarate <=> (S)-Malate. (S)-Malate <=> Fumarate + H2O (R01082, EC 4.2.1.2). Catalysed by fumarate hydratase, class II: fumC (NCTC10437_04376).
Step 10: (S)-Malate <=> Oxaloacetate. (S)-Malate + NAD+ <=> Oxaloacetate + NADH + H+ (R00342, EC 1.1.1.37). Catalysed by malate dehydrogenase: mdh_1 (NCTC10437_02963). Alternatively: (S)-Malate + Quinone <=> Oxaloacetate + Hydroquinone (R00361, EC 1.1.5.4). Catalysed by malate dehydrogenase (quinone): mqo (NCTC10437_02162).

## Tetrahydrofolate biosynthesis, GTP => THF (module M00126, complete in this genome)
Step 1: GTP <=> Formamidopyrimidine nucleoside triphosphate. GTP + H2O <=> Formamidopyrimidine nucleoside triphosphate (R00428, EC 3.5.4.16). Catalysed by GTP cyclohydrolase IA: folE (NCTC10437_05128).
Step 2: Formamidopyrimidine nucleoside triphosphate <=> 2,5-Diaminopyrimidine nucleoside triphosphate. Formamidopyrimidine nucleoside triphosphate + H2O <=> 2,5-Diaminopyrimidine nucleoside triphosphate + Formate (R05046, EC 3.5.4.16). Catalysed by GTP cyclohydrolase IA: folE.
Step 3: 2,5-Diaminopyrimidine nucleoside triphosphate <=> 2,5-Diamino-6-(5'-triphosphoryl-3',4'-trihydroxy-2'-oxopentyl)-amino-4-oxopyrimidine (R05048, EC 3.5.4.16). Catalysed by GTP cyclohydrolase IA: folE.
Step 4: 2,5-Diamino-6-(5'-triphosphoryl-3',4'-trihydroxy-2'-oxopentyl)-amino-4-oxopyrimidine <=> 7,8-Dihydroneopterin 3'-triphosphate. 7,8-Dihydroneopterin 3'-triphosphate + H2O <=> 2,5-Diamino-6-(5'-triphosphoryl-3',4'-trihydroxy-2'-oxopentyl)-amino-4-oxopyrimidine (R04639, EC 3.5.4.16). Catalysed by GTP cyclohydrolase IA: folE.
Step 5: 7,8-Dihydroneopterin 3'-triphosphate <=> Dihydroneopterin phosphate. Reaction R04638. No gene is listed for this step.
Step 6: Dihydroneopterin phosphate <=> 7,8-Dihydroneopterin. Reaction R04621. No gene is listed for this step.
- Alternative to steps 5-6: 7,8-Dihydroneopterin 3'-triphosphate <=> 7,8-Dihydroneopterin. 7,8-Dihydroneopterin 3'-triphosphate + 3 H2O <=> 7,8-Dihydroneopterin + 3 Orthophosphate (R04620, EC 3.1.3.1). Catalysed by alkaline phosphatase: phoA (NCTC10437_03463); alkaline phosphatase D: phoD (NCTC10437_00818).
Step 7: 7,8-Dihydroneopterin <=> 6-(Hydroxymethyl)-7,8-dihydropterin. 7,8-Dihydroneopterin <=> Glycolaldehyde + 6-(Hydroxymethyl)-7,8-dihydropterin (R03504, EC 4.1.2.25). Catalysed by 7,8-dihydroneopterin aldolase/epimerase/oxygenase: folB (NCTC10437_05126).
Step 8: 6-(Hydroxymethyl)-7,8-dihydropterin <=> 6-Hydroxymethyl-7,8-dihydropterin diphosphate. ATP + 6-(Hydroxymethyl)-7,8-dihydropterin <=> AMP + 6-Hydroxymethyl-7,8-dihydropterin diphosphate (R03503, EC 2.7.6.3). Catalysed by 2-amino-4-hydroxy-6-hydroxymethyldihydropteridine diphosphokinase: sulD (NCTC10437_05125).
Step 9: From the product of step 7: 6-(Hydroxymethyl)-7,8-dihydropterin <=> Dihydropteroate. 6-(Hydroxymethyl)-7,8-dihydropterin + 4-Aminobenzoate <=> Dihydropteroate + H2O (R03066, EC 2.5.1.15). Catalysed by dihydropteroate synthase: folP2 (NCTC10437_04238), folP1 (NCTC10437_05127).
Step 10: From the product of step 8: 6-Hydroxymethyl-7,8-dihydropterin diphosphate <=> Dihydropteroate. 6-Hydroxymethyl-7,8-dihydropterin diphosphate + 4-Aminobenzoate <=> Diphosphate + Dihydropteroate (R03067, EC 2.5.1.15). Catalysed by dihydropteroate synthase: folP2, folP1.
Step 11: Dihydropteroate <=> Dihydrofolate. ATP + Dihydropteroate + L-Glutamate <=> ADP + Orthophosphate + Dihydrofolate (R02237, EC 6.3.2.12, 6.3.2.17). Catalysed by dihydrofolate synthase / folylpolyglutamate synthase: fgs (NCTC10437_03729).
Step 12: Dihydrofolate <=> Tetrahydrofolate. Tetrahydrofolate + NAD+ <=> Dihydrofolate + NADH + H+ (R00936, EC 1.5.1.3). Catalysed by dihydrofolate reductase: folA (NCTC10437_02221). Alternatively: Tetrahydrofolate + NADP+ <=> Dihydrofolate + NADPH + H+ (R00939, EC 1.5.1.3). Catalysed by dihydrofolate reductase: folA.

## De novo purine biosynthesis, PRPP + glutamine => IMP (module M00048, complete in this genome)
Step 1: 5-Phospho-alpha-D-ribose 1-diphosphate + L-Glutamine <=> 5-Phosphoribosylamine. 5-Phosphoribosylamine + Diphosphate + L-Glutamate <=> L-Glutamine + 5-Phospho-alpha-D-ribose 1-diphosphate + H2O (R01072, EC 2.4.2.14). Catalysed by amidophosphoribosyltransferase: purF (NCTC10437_04873).
Step 2: 5-Phosphoribosylamine <=> 5'-Phosphoribosylglycinamide. ATP + 5-Phosphoribosylamine + Glycine <=> ADP + Orthophosphate + 5'-Phosphoribosylglycinamide (R04144, EC 6.3.4.13). Catalysed by phosphoribosylamine---glycine ligase: purD (NCTC10437_04908).
Step 3: 5'-Phosphoribosylglycinamide <=> 5'-Phosphoribosyl-N-formylglycinamide. 10-Formyltetrahydrofolate + 5'-Phosphoribosylglycinamide <=> Tetrahydrofolate + 5'-Phosphoribosyl-N-formylglycinamide (R04325, EC 2.1.2.2). Catalysed by phosphoribosylglycinamide formyltransferase 1: purN (NCTC10437_04574). Alternatively: Formate + ATP + 5'-Phosphoribosylglycinamide <=> ADP + Orthophosphate + 5'-Phosphoribosyl-N-formylglycinamide (R06974, EC 6.3.1.21). Catalysed by phosphoribosylglycinamide formyltransferase 2: purT_1 (NCTC10437_00519), purT_2 (NCTC10437_04404).
Step 4: 5'-Phosphoribosyl-N-formylglycinamide <=> 2-(Formamido)-N1-(5'-phosphoribosyl)acetamidine. ATP + 5'-Phosphoribosyl-N-formylglycinamide + L-Glutamine + H2O <=> ADP + Orthophosphate + 2-(Formamido)-N1-(5'-phosphoribosyl)acetamidine + L-Glutamate (R04463, EC 6.3.5.3). Catalysed by phosphoribosylformylglycinamidine synthase subunit PurS: yexA (NCTC10437_04889); phosphoribosylformylglycinamidine synthase subunit PurQ / glutaminase: purQ (NCTC10437_04888); phosphoribosylformylglycinamidine synthase subunit PurL: purL (NCTC10437_04879).
Step 5: 2-(Formamido)-N1-(5'-phosphoribosyl)acetamidine <=> Aminoimidazole ribotide. ATP + 2-(Formamido)-N1-(5'-phosphoribosyl)acetamidine <=> ADP + Orthophosphate + Aminoimidazole ribotide (R04208, EC 6.3.3.1). Catalysed by phosphoribosylformylglycinamidine cyclo-ligase: purM (NCTC10437_04870).
Step 6: Aminoimidazole ribotide <=> 5-Carboxyamino-1-(5-phospho-D-ribosyl)imidazole. ATP + Aminoimidazole ribotide + HCO3- <=> ADP + Orthophosphate + 5-Carboxyamino-1-(5-phospho-D-ribosyl)imidazole (R07404, EC 6.3.4.18). Catalysed by 5-(carboxyamino)imidazole ribonucleotide synthase: purK (NCTC10437_01418).
